Halo-GEM_v1 (Halo-GEM): Purine and Pyrimidine Biosynthesis
Organism: an organism that the file does not name
24 reactions and 20 genes.

1. Dihydoorotic acid dehydrogenase (quinone8)
   (S)-dihydroorotate + Ubiquinone-8 => ubiquinol-8 + orotate  (cytosol)
   Genes: TD01GL001120

2. Orotate phosphoribosyltransferase, EC 2.4.2.10
   orotidine 5'-phosphate + diphosphate <=> orotate + 5-phospho-alpha-D-ribose 1-diphosphate  (cytosol)
   Genes: TD01GL003764

3. Glutamine phosphoribosyldiphosphate amidotransferase, EC 2.4.2.14
   L-glutamine + 5-phospho-alpha-D-ribose 1-diphosphate + H2O => 5-phospho-beta-D-ribosylamine + L-glutamate + diphosphate  (cytosol)
   Genes: TD01GL001640

4. Phosphoribosylglycinamide synthase, EC 6.3.4.13
   5-phospho-beta-D-ribosylamine + ATP + glycine <=> N1-(5-phospho-beta-D-ribosyl)glycinamide + ADP + H+ + phosphate  (cytosol)
   Genes: TD01GL002631

5. Phosphoribosylglycinamide formyltransferase, EC 2.1.2.2
   10-Formyltetrahydrofolate + N1-(5-phospho-beta-D-ribosyl)glycinamide <=> N2-formyl-N1-(5-phospho-beta-D-ribosyl)glycinamide + H+ + Tetrahydrofolate  (cytosol)
   Genes: TD01GL001653

6. Phosphoribosylformylglycinamidine synthase, EC 6.3.5.3
   N2-formyl-N1-(5-phospho-beta-D-ribosyl)glycinamide + ATP + L-glutamine + H2O => ADP + L-glutamate + H+ + phosphate + 2-(Formamido)-N1-(5-phospho-D-ribosyl)acetamidine  (cytosol)
   Genes: TD01GL003099

7. Phosphoribosylaminoimidazole synthase, EC 6.3.3.1
   ATP + 2-(Formamido)-N1-(5-phospho-D-ribosyl)acetamidine => ADP + 2 H+ + phosphate + 5-amino-1-(5-phospho-D-ribosyl)imidazole  (cytosol)
   Genes: TD01GL001654

8. Phosphoribosylaminoimidazole carboxylase, EC 6.3.4.18
   ATP + carbonic acid + 5-amino-1-(5-phospho-D-ribosyl)imidazole => ADP + N5-carboxyaminoimidazole ribonucleotide + H+ + phosphate  (cytosol)
   Genes: TD01GL002689

9. Phosphoribosylaminoimidazole carboxylase (mutase rxn), EC 5.4.99.18
   5-amino-1-(5-phospho-D-ribosyl)imidazole-4-carboxylate <=> N5-carboxyaminoimidazole ribonucleotide  (cytosol)
   Genes: TD01GL002690

10. Phosphoribosylaminoimidazolecarboxamide formyltransferase, EC 2.1.2.3
   10-Formyltetrahydrofolate + 5-amino-1-(5-phospho-D-ribosyl)imidazole-4-carboxamide <=> 5-formamido-1-(5-phospho-D-ribosyl)-imidazole-4-carboxamide + Tetrahydrofolate  (cytosol)
   Genes: TD01GL002047

11. IMP cyclohydrolase, EC 2.1.2.3, 3.5.4.10
   IMP + H2O <=> 5-formamido-1-(5-phospho-D-ribosyl)-imidazole-4-carboxamide  (cytosol)
   Genes: TD01GL002047

12. Dihydroorotic acid (menaquinone-8)
   Menaquinone 8 + (S)-dihydroorotate => orotate + menaquinol-8  (cytosol)
   Genes: TD01GL001120

13. IMP dehydrogenase, EC 1.1.1.205
   IMP + NAD+ + H2O => NADH + H+ + XMP  (cytosol)
   Genes: TD01GL000781

14. GMP synthase, EC 6.3.5.2
   ATP + L-glutamine + H2O + XMP => AMP + L-glutamate + GMP + diphosphate + 2 H+  (cytosol)
   Genes: TD01GL000782

15. GMP synthase, EC 6.3.5.2
   ammonium + ATP + XMP => AMP + GMP + diphosphate + 2 H+  (cytosol)
   Genes: TD01GL000782

16. Dihydroorotase, EC 3.5.2.3
   (S)-dihydroorotate + H2O <=> N-carbamoyl-L-aspartate + H+  (cytosol)
   Genes: TD01GL000039 or TD01GL001902

17. Orotidine-5'-phosphate decarboxylase, EC 4.1.1.23
   orotidine 5'-phosphate + H+ => CO2 + UMP  (cytosol)
   Genes: TD01GL001254

18. CTP synthase (glutamine), EC 6.3.4.2
   ATP + L-glutamine + UTP + H2O => ADP + CTP + L-glutamate + 2 H+ + phosphate  (cytosol)
   Genes: TD01GL000731

19. Adenylosuccinate synthase, EC 6.3.4.4
   GTP + IMP + L-aspartate => adenylo-succinate + GDP + 2 H+ + phosphate  (cytosol)
   Genes: TD01GL002371

20. Adenylsuccinate lyase, EC 4.3.2.2
   adenylo-succinate <=> AMP + fumarate  (cytosol)
   Genes: TD01GL001102

21. Adenylosuccinate lyase, EC 4.3.2.2
   5'-phosphoribosyl-4-(N-succinocarboxamide)-5-aminoimidazole <=> 5-amino-1-(5-phospho-D-ribosyl)imidazole-4-carboxamide + fumarate  (cytosol)
   Genes: TD01GL001102

22. Aspartate carbamoyltransferase, EC 2.1.3.2
   carbamoyl phosphate + L-aspartate => N-carbamoyl-L-aspartate + H+ + phosphate  (cytosol)
   Genes: TD01GL000039

23. Phosphoribosylaminoimidazolesuccinocarboxamide synthase, EC 6.3.2.6
   ATP + L-aspartate + 5-amino-1-(5-phospho-D-ribosyl)imidazole-4-carboxylate => ADP + 5'-phosphoribosyl-4-(N-succinocarboxamide)-5-aminoimidazole + H+ + phosphate  (cytosol)
   Genes: TD01GL003085

24. Purine Nucleoside Phorphoramidase
   H2O + GMP-N-?-(N-?-acetyl lysine methyl ester) 5'-phosphoramidate => GMP + N-?-acetyl lysine methyl ester  (cytosol)
   Genes: TD01GL002628